Pathway: Fructose and mannose metabolism - Pseudomonas aeruginosa B18
KEGG pathway sech00051
Organism: Pseudomonas aeruginosa B18 (Prokaryotes > Bacteria > other Gammaproteobacteria > Pseudomonas)
Genes are placed on KEGG's reference pathway by orthology. The organism may not use every step.
Class: Metabolism > Carbohydrate metabolism

[GDP-Man biosynthesis, Fru-6P => GDP-Man (module M01000, complete in this genome)]
(1) D-Fructose 6-phosphate <=> D-Mannose 6-phosphate. D-Mannose 6-phosphate <=> D-Fructose 6-phosphate (R00772, EC 5.3.1.8). Catalysed by mannose-1-phosphate guanylyltransferase / mannose-6-phosphate isomerase: B18_00720, B18_08495, B18_23230.
(2) D-Mannose 6-phosphate <=> D-Mannose 1-phosphate (R01818, EC 5.4.2.8). Catalysed by phosphomannomutase / phosphoglucomutase: B18_09185.
(3) D-Mannose 1-phosphate => GDP-mannose. GTP + D-Mannose 1-phosphate <=> Diphosphate + GDP-mannose (R00885, EC 2.7.7.13). Catalysed by mannose-1-phosphate guanylyltransferase / mannose-6-phosphate isomerase: B18_00720, B18_08495, B18_23230.

[GDP-D-Rha biosynthesis, GDP-Man => GDP-D-Rha (module M01018, complete in this genome)]
(1) GDP-mannose => GDP-4-dehydro-6-deoxy-D-mannose. GDP-mannose <=> GDP-4-dehydro-6-deoxy-D-mannose + H2O (R00888, EC 4.2.1.47). Catalysed by GDPmannose 4,6-dehydratase: B18_08490.
(2) GDP-4-dehydro-6-deoxy-D-mannose <=> GDP-6-deoxy-D-mannose. GDP-6-deoxy-D-mannose + NAD+ <=> GDP-4-dehydro-6-deoxy-D-mannose + NADH + H+ (R03397, EC 1.1.1.281). Catalysed by GDP-4-dehydro-6-deoxy-D-mannose reductase: B18_08485. Alternatively: GDP-6-deoxy-D-mannose + NADP+ <=> GDP-4-dehydro-6-deoxy-D-mannose + NADPH + H+ (R03399, EC 1.1.1.281). Catalysed by GDP-4-dehydro-6-deoxy-D-mannose reductase: B18_08485.

[Further reactions]
D-Fructose => D-Fructose 6-phosphate. ATP + D-Fructose <=> ADP + D-Fructose 6-phosphate (R00760, EC 2.7.1.4). Catalysed by fructokinase: B18_23795.
D-Fructose 1,6-bisphosphate => D-Fructose 6-phosphate. D-Fructose 1,6-bisphosphate + H2O <=> D-Fructose 6-phosphate + Orthophosphate (R00762, EC 3.1.3.11). Catalysed by fructose-1,6-bisphosphatase I: B18_10295.
D-Fructose 1,6-bisphosphate <=> D-Glyceraldehyde 3-phosphate. D-Fructose 1,6-bisphosphate <=> Glycerone phosphate + D-Glyceraldehyde 3-phosphate (R01068, EC 4.1.2.13). Catalysed by fructose-bisphosphate aldolase, class II: B18_05090.
D-Glyceraldehyde 3-phosphate <=> Glycerone phosphate (R01015, EC 5.3.1.1). Catalysed by triosephosphate isomerase (TIM): B18_12210.
D-Fructose 1-phosphate <=> Glycerone phosphate + D-Glyceraldehyde (R02568, EC 4.1.2.13). Catalysed by fructose-bisphosphate aldolase, class II: B18_05090.
D-Fructose 1-phosphate => D-Fructose 1,6-bisphosphate. ATP + D-Fructose 1-phosphate <=> ADP + D-Fructose 1,6-bisphosphate (R13203, EC 2.7.1.56). Catalysed by 1-phosphofructokinase: B18_00770.
D-Fructose => D-Fructose 1-phosphate. Protein N(pi)-phospho-L-histidine + D-Fructose <=> Protein histidine + D-Fructose 1-phosphate (R03232, EC 2.7.1.202). Catalysed by fructose PTS system EIIBC or EIIC component: B18_00765.
GDP-mannose => GDP-D-mannuronate. GDP-mannose + H2O + 2 NAD+ <=> GDP-D-mannuronate + 2 NADH + 2 H+ (R00880, EC 1.1.1.132). Catalysed by GDP-mannose 6-dehydrogenase: B18_00665.
GDP-D-mannuronate => (beta-D-Mannuronate)n. GDP-D-mannuronate + (beta-D-Mannuronate)n <=> (beta-D-Mannuronate)n + GDP (R08692, EC 2.4.1.33). Catalysed by mannuronan synthase: B18_00670; mannuronan synthase: B18_00675.
(beta-D-Mannuronate)n <=> (Alginate)n (R08693, EC 5.1.3.37). Catalysed by mannuronan 5-epimerase: B18_00690.
(Alginate)n <=> Oligouronide with 4-deoxy-alpha-L-erythro-hex-4-enopyranuronosyl group (R03706, EC 4.2.2.3). Catalysed by poly(beta-D-mannuronate) lyase: B18_00700.
L-Fuculose 1-phosphate => (S)-Lactaldehyde + Glycerone phosphate. L-Fuculose 1-phosphate <=> Glycerone phosphate + (S)-Lactaldehyde (R02262, EC 4.1.2.17). Catalysed by L-fuculose-phosphate aldolase: B18_06790.
Mannitol <=> D-Fructose. Mannitol + NAD+ <=> D-Fructose + NADH + H+ (R00868, EC 1.1.1.67). Catalysed by mannitol 2-dehydrogenase: B18_23785.

[Modules complete in this genome]
GDP-Man biosynthesis, Fru-6P => GDP-Man (M01000)
GDP-D-Rha biosynthesis, GDP-Man => GDP-D-Rha (M01018)
